octanoyl-[acyl-carrier protein] biosynthesis (mitochondria, yeast) in an organism or community that the file does not name
Subsystem of filtered-Reactions.tbl (DriesClose/Validation-PaRMMoSaHN), a genome-scale metabolic model of an organism or community that the file does not name. It holds 30 reactions and 3 genes.

1. (3R)-3-Hydroxypalmitoyl-[acyl-carrier-protein]:NADP+ oxidoreductase (rxn05336_c0), EC 1.1.1.100
   NADP + R-3-hydroxypalmitoyl-acyl-carrierprotein- ⇌ H+ + NADPH + 3-oxohexadecanoyl-acp  (cytosol)
   Genes: NOEMGP_14435

2. (3R)-3-Hydroxyhexanoyl-[acyl-carrier-protein]:NADP+ oxidoreductase (rxn05337_c0), EC 1.1.1.100
   NADP + D-3-Hydroxyhexanoyl-[acp] ⇌ H+ + NADPH + 3-Oxohexanoyl-[acp]  (cytosol)
   Genes: NOEMGP_14435

3. (3R)-3-Hydroxybutanoyl-[acyl-carrier protein]:NADP+ oxidoreductase (rxn05339_c0), EC 1.1.1.100
   NADP + (R)-3-Hydroxybutanoyl-[acyl-carrier protein] ⇌ H+ + NADPH + Acetoacetyl-ACP  (cytosol)
   Genes: NOEMGP_14435

4. (3R)-3-Hydroxydodecanoyl-[acyl-carrier-protein]:NADP+ oxidoreductase (rxn05340_c0), EC 1.1.1.100
   NADP + D-3-Hydroxydodecanoyl-[acp] ⇌ H+ + NADPH + 3-oxododecanoyl-acp  (cytosol)
   Genes: NOEMGP_14435

5. (3R)-3-Hydroxyoctanoyl-[acyl-carrier-protein]:NADP+ oxidoreductase (rxn05341_c0), EC 1.1.1.100
   NADP + (R)-3-Hydroxyoctanoyl-[acyl-carrier protein] ⇌ H+ + NADPH + 3-oxooctanoyl-acp  (cytosol)
   Genes: NOEMGP_14435

6. (3R)-3-Hydroxytetradecanoyl-[acyl-carrier-protein]:NADP+ oxidoreductase (rxn05342_c0), EC 1.1.1.100
   NADP + HMA ⇌ H+ + NADPH + 3-oxotetradecanoyl-acp  (cytosol)
   Genes: NOEMGP_14435

7. Octanoyl-[acyl-carrier protein]:malonyl-[acyl-carrier-protein] C-acyltransferase (decarboxylating) (rxn05343_c0), EC 2.3.1.179, 2.3.1.41
   H+ + Octanoyl-ACP + Malonyl-acyl-carrierprotein- → CO2 + 3-oxodecanoyl-acp + ACP  (cytosol)
   Genes: NOEMGP_14415 or NOEMGP_14440

8. (3R)-3-Hydroxydecanoyl-[acyl-carrier-protein]:NADP+ oxidoreductase (rxn05338_c0), EC 1.1.1.100
   H+ + NADPH + 3-oxodecanoyl-acp → NADP + (R)-3-Hydroxydecanoyl-[acyl-carrier protein]  (cytosol)
   Genes: NOEMGP_14435

9. Tetradecanoyl-[acyl-carrier protein]:malonyl-[acyl-carrier-protein] C-acyltransferase (decarboxylating) (rxn05344_c0), EC 2.3.1.179, 2.3.1.41
   H+ + Malonyl-acyl-carrierprotein- + Myristoyl-ACP → CO2 + 3-oxohexadecanoyl-acp + ACP  (cytosol)
   Genes: NOEMGP_14415 or NOEMGP_14440

10. dodecanoyl-[acyl-carrier-protein]:malonyl-[acyl-carrier-protein] C-acyltransferase (decarboxylating) (rxn05345_c0), EC 2.3.1.179, 2.3.1.41
   H+ + Malonyl-acyl-carrierprotein- + Dodecanoyl-ACP → CO2 + 3-oxotetradecanoyl-acp + ACP  (cytosol)
   Genes: NOEMGP_14415 or NOEMGP_14440

11. butyryl-[acyl-carrier protein]:malonyl-[acyl-carrier-protein] C-acyltransferase (decarboxylating) (rxn05346_c0), EC 2.3.1.179, 2.3.1.41
   H+ + Malonyl-acyl-carrierprotein- + Butyryl-ACP → CO2 + 3-Oxohexanoyl-[acp] + ACP  (cytosol)
   Genes: NOEMGP_14415 or NOEMGP_14440

12. Decanoyl-[acyl-carrier protein]:malonyl-[acyl-carrier-protein] C-acyltransferase (decarboxylating) (rxn05348_c0), EC 2.3.1.179, 2.3.1.41
   H+ + Malonyl-acyl-carrierprotein- + Decanoyl-ACP → CO2 + 3-oxododecanoyl-acp + ACP  (cytosol)
   Genes: NOEMGP_14415 or NOEMGP_14440

13. hexanoyl-[acyl-carrier protein]:malonyl-[acyl-carrier-protein] C-acyltransferase (decarboxylating) (rxn05350_c0), EC 2.3.1.179, 2.3.1.41
   H+ + Malonyl-acyl-carrierprotein- + Hexanoyl-ACP → CO2 + 3-oxooctanoyl-acp + ACP  (cytosol)
   Genes: NOEMGP_14415 or NOEMGP_14440

14. 3-oxoacyl-[acyl-carrier-protein] synthase (n-C12:1) (rxn07997_c0), EC 2.3.1.179, 2.3.1.41
   H+ + Malonyl-acyl-carrierprotein- + cis-dec-3-enoyl-[acyl-carrier protein] → CO2 + ACP + 3-oxo-cis-dodec-5-enoyl-[acyl-carrier protein]  (cytosol)
   Genes: NOEMGP_14440

15. 3-oxoacyl-[acyl-carrier-protein] reductase (n-C12:1) (rxn07987_c0), EC 1.1.1.100
   H+ + NADPH + 3-oxo-cis-dodec-5-enoyl-[acyl-carrier protein] ⇌ NADP + (R)-3-hydroxy-cis-dodec-5-enoyl-[acyl-carrier protein]  (cytosol)
   Genes: NOEMGP_14435

16. 3-oxoacyl-[acyl-carrier-protein] synthase (n-C14:1) (rxn07998_c0), EC 2.3.1.179, 2.3.1.41
   H+ + Malonyl-acyl-carrierprotein- + cis-dodec-5-enoyl-[acyl-carrier protein] → CO2 + ACP + 3-oxo-cis-myristol-7-eoyl-[acyl-carrier protein]  (cytosol)
   Genes: NOEMGP_14440

17. 3-oxoacyl-[acyl-carrier-protein] reductase (n-C14:1) (rxn07989_c0), EC 1.1.1.100
   H+ + NADPH + 3-oxo-cis-myristol-7-eoyl-[acyl-carrier protein] ⇌ NADP + (R)-3-hydroxy-cis-myristol-7-eoyl-[acyl-carrier protein]  (cytosol)
   Genes: NOEMGP_14435

18. 3-oxoacyl-[acyl-carrier-protein] synthase (n-C16:1) (rxn08000_c0), EC 2.3.1.179, 2.3.1.41
   H+ + Malonyl-acyl-carrierprotein- + Tetradecenoyl-ACP → CO2 + ACP + 3-oxo-cis-palm-9-eoyl-[acyl-carrier protein]  (cytosol)
   Genes: NOEMGP_14440

19. 3-oxoacyl-[acyl-carrier-protein] reductase (n-C16:1) (rxn07991_c0), EC 1.1.1.100
   H+ + NADPH + 3-oxo-cis-palm-9-eoyl-[acyl-carrier protein] ⇌ NADP + (R)-3-hydroxy-cis-palm-9-eoyl-[acyl-carrier protein]  (cytosol)
   Genes: NOEMGP_14435

20. 3-oxoacyl-[acyl-carrier-protein] synthase (n-C18:0) (rxn08001_c0), EC 2.3.1.179, 2.3.1.41
   H+ + Malonyl-acyl-carrierprotein- + Palmitoyl-ACP → CO2 + ACP + 3-Oxooctadecanoyl-[acyl-carrier protein]  (cytosol)
   Genes: NOEMGP_14440

21. 3-oxoacyl-[acyl-carrier-protein] reductase (n-C18:0) (rxn07992_c0), EC 1.1.1.100
   H+ + NADPH + 3-Oxooctadecanoyl-[acyl-carrier protein] ⇌ NADP + R-3-Hydroxyoctadecanoyl-acyl-carrierprotein-  (cytosol)
   Genes: NOEMGP_14435

22. 3-oxoacyl-[acyl-carrier-protein] synthase (n-C18:1) (rxn08002_c0), EC 2.3.1.179, 2.3.1.41
   H+ + Malonyl-acyl-carrierprotein- + Hexadecenoyl-ACP → CO2 + ACP + 3-oxo-cis-vacc-11-enoyl-[acyl-carrier protein]  (cytosol)
   Genes: NOEMGP_14440

23. 3-oxoacyl-[acyl-carrier-protein] reductase (n-C18:1) (rxn07993_c0), EC 1.1.1.100
   H+ + NADPH + 3-oxo-cis-vacc-11-enoyl-[acyl-carrier protein] ⇌ NADP + (R)-3-hydroxy-cis-vacc-11-enoyl-[acyl-carrier protein]  (cytosol)
   Genes: NOEMGP_14435

24. b-ketoacyl synthetase (Iso-C14:0) (rxn13667_c0), EC 2.3.1.179, 2.3.1.41
   12 H+ + 8 NADPH + 4 Malonyl-acyl-carrierprotein- + Iso-C6:0 ACP → 4 CO2 + 4 H2O + 8 NADP + 4 ACP + Iso-C14:0 ACP  (cytosol)
   Genes: NOEMGP_14440

25. b-ketoacyl synthetase (Iso-C15:0) (rxn13668_c0), EC 2.3.1.179, 2.3.1.41
   12 H+ + 8 NADPH + 4 Malonyl-acyl-carrierprotein- + Iso-C7:0 ACP → 4 CO2 + 4 H2O + 8 NADP + 4 ACP + iso-C15:0 ACP  (cytosol)
   Genes: NOEMGP_14440

26. b-ketoacyl synthetase (C15:0) (rxn13669_c0), EC 2.3.1.179, 2.3.1.41
   15 H+ + 10 NADPH + 5 Malonyl-acyl-carrierprotein- + Fatty Acid (n-C5:0 ACP) → 5 CO2 + 5 H2O + 10 NADP + 5 ACP + pentadecanoyl-ACP (n-C15:0ACP)  (cytosol)
   Genes: NOEMGP_14440

27. b-ketoacyl synthetase (Iso-C16:0) (rxn13671_c0), EC 2.3.1.179, 2.3.1.41
   15 H+ + 10 NADPH + 5 Malonyl-acyl-carrierprotein- + Iso-C6:0 ACP → 5 CO2 + 5 H2O + 10 NADP + 5 ACP + Iso-C16:0 ACP  (cytosol)
   Genes: NOEMGP_14440

28. b-ketoacyl synthetase (C17:0) (rxn13673_c0), EC 2.3.1.179, 2.3.1.41
   18 H+ + 12 NADPH + 6 Malonyl-acyl-carrierprotein- + Fatty Acid (n-C5:0 ACP) → 6 CO2 + 6 H2O + 12 NADP + 6 ACP + heptadecanoyl-ACP (n-C17:0ACP)  (cytosol)
   Genes: NOEMGP_14440

29. MALONYL-ACPDECARBOX-RXN (rxn27984_c0), EC 2.3.1.179, 2.3.1.41
   H+ + Malonyl-acyl-carrierprotein- → CO2 + Acetyl-ACP  (cytosol)
   Genes: NOEMGP_14440

30. Acyl-[acyl-carrier-protein]:malonyl-[acyl-carrier-protein] C-acyltransferase (decarboxylating) (rxn05347_c0), EC 2.3.1.179, 2.3.1.41
   H+ + Malonyl-acyl-carrierprotein- + Acetyl-ACP → CO2 + Acetoacetyl-ACP + ACP  (cytosol)
   Genes: NOEMGP_14415 or NOEMGP_14440